AGORA2 Streptococcus agalactiae GB00003: Tetrahydrobiopterin metabolism
Organism: Streptococcus agalactiae GB00003
4 reactions and 4 genes.

- GTP + H2O → 7,8-dihydroneopterin 3-triphosphate(4-) + Formate + H+ in the cytosol. GTP Cyclohydrolase I (EC 3.5.4.16), encoded by 1154892.3.1870_1.peg. Rhea 17476; KEGG R00424; MetaNetX MNXR100453.
- 4a-hydroxytetrahydrobiopterin → 6,7-dihydrobiopterin + H2O in the cytosol. Tetrahydrobiopterin-4A-Carbinolamine Dehydratase, encoded by WP_000403395.1. MetaNetX MNXR104802.
- 6,7-dihydrobiopterin + H+ + NADH → NAD+ + 5,6,7,8-tetrahydrobiopterin in the cytosol. 6, 7-Dihydropteridine Reductase (EC 1.5.1.34), encoded by SAG0301_RS120575 or SAG0301_RS118595. MetaNetX MNXR97436.
- 6,7-dihydrobiopterin + H+ + NADPH → NADP+ + 5,6,7,8-tetrahydrobiopterin in the cytosol. NADPH:6, 7-Dihydropteridine Oxidoreductase Ec:1.5.1.34, encoded by SAG0301_RS118595 or SAG0301_RS120575. MetaNetX MNXR105334.

Genes: SAG0301_RS120575, SAG0301_RS118595, 1154892.3.1870_1.peg, WP_000403395.1